A KEGG organism pathway
Organism: Klebsiella pneumoniae subsp. rhinoscleromatis SB3432 (Prokaryotes > Bacteria > Enterobacteria > Klebsiella)
Derived from the reference map by orthology, which does not show that the pathway is active here.

## Interactions and regulation (reference wiring, genes placed by orthology)
  C18G peptide activates phoQ.
  phoQ activates phoP/unnamed protein product.
  phoP/unnamed protein product induces expression of crcA, unnamed protein product, arnC, arnA, arnD, arnT, arnE and arnF.
  unnamed protein product activates basR.
  basR induces expression of unnamed protein product, arnC, arnA, arnD, arnT, arnE, arnF and eptA.
  basS activates basR.
  sapA binds sapB.
  sapD binds sapB.
  sapF binds sapC.
  nlpE activates cpxA.
  cpxA activates cpxR.
  cpxR induces expression of amiB/amiA/amiC, unnamed protein product, degP, dsbA/unnamed protein product, ppiA and marA.
  marA induces expression of unnamed protein product, unnamed protein product/acrB and tolC.
  unnamed protein product binds unnamed protein product/acrB.
  The complex of unnamed protein product + unnamed protein product/acrB binds tolC.
  lpxA activates KDO2-lipid A.

## Genes
  phoQ (KPR_2180): highly similar to sensor protein PhoQ from Escherichia coli strain K12 (sp|P23837) [K07637; EC 2.7.13.3]
  phoP (KPR_2181): highly similar to virulence transcriptional regulatory protein PhoP from Salmonella typhimurium (sp|P14146) [K07660]
  unnamed protein product (KPR_1574): highly similar to putative response regulator receiver from Klebsiella pneumoniae NTUH-K2044 (tr|C4XB02) [K07660]
  eptB (KPR_5012): highly similar to phosphoethanolamine transferase EptB from Salmonella typhimurium (sp|P43666) [K12975; EC 2.7.8.42]
  crcA (KPR_3920): highly similar to putative CrcA protein from Escherichia coli O6 (tr|Q8FJZ7) [K12973; EC 2.3.1.251]
  unnamed protein product (KPR_5069): highly similar to N-terminal region of UDP-4-amino-4-deoxy-L-arabinose--oxoglutarate aminotransferase from Klebsiella pneumoniae strain 342 (sp|B5XTK7) [K07806; EC 2.6.1.87]
  arnC (KPR_5071): highly similar to undecaprenyl-phosphate 4-deoxy-4-formamido-L-arabinose transferase from Klebsiella pneumoniae subsp. pneumoniae strain ATCC 700721 - MGH 78578 (sp|A6TF99) [K10012; EC 2.4.2.53]
  arnA (KPR_5072): highly similar to bifunctional polymyxin resistance protein ArnA from Klebsiella pneumoniae subsp. pneumoniae strain ATCC 700721 - MGH 78578 (sp|A6TF98) [K10011; EC 2.1.2.13, 1.1.1.305]
  arnD (KPR_5073): highly similar to probable 4-deoxy-4-formamido-L-arabinose-phosphoundecaprenol deformylase ArnD from Klebsiella pneumoniae subsp. pneumoniae strain ATCC 700721 - MGH 78578 (sp|A6TF97) [K13014; EC 3.5.1.-]
  arnT (KPR_5074): highly similar to undecaprenyl phosphate-alpha-4-amino-4-deoxy-L-arabinose arabinosyl transferase from Klebsiella pneumoniae subsp. pneumoniae strain ATCC 700721 - MGH 78578 (sp|A6TF96) [K07264; EC 2.4.2.43]
  arnE (KPR_5075): highly similar to probable 4-amino-4-deoxy-L-arabinose-phosphoundecaprenol flippase subunit ArnE from Klebsiella pneumoniae subsp. pneumoniae strain ATCC 700721 - MGH 78578 (sp|A6TF95) [K12962]
  arnF (KPR_5076): highly similar to probable 4-amino-4-deoxy-L-arabinose-phosphoundecaprenol flippase subunit ArnF from Klebsiella pneumoniae subsp. pneumoniae strain ATCC 700721 - MGH 78578 (sp|A6TF94) [K12963]
  unnamed protein product (KPR_3395): weakly similar to polymyxin resistance protein PmrD from Salmonella typhimurium (sp|P37589) [K19238]
  basS (KPR_3782): similar to sensor protein from Escherichia coli O157:H7 (tr|Q8XDU5) [K07643; EC 2.7.13.3]
  basR (KPR_3781): highly aimilar to two-component response regulator from Escherichia coli O150:H5 strain SE15 (tr|D2NFN3) [K07771]
  eptA (KPR_3780): highly similar to phosphoethanolamine transferase EptA from Salmonella typhimurium (sp|P36555) [K03760; EC 2.7.8.43]
  sapA (KPR_2342): highly similar to peptide transport periplasmic protein SapA from Salmonella typhimurium (sp|P36634) [K19226]
  sapB (KPR_2341): highly similar to peptide transport system permease protein SapB from Salmonella typhimurium (sp|P0A2J3) [K19227]
  sapC (KPR_2340): highly similar to peptide transport system permease protein SapC from Salmonella typhimurium (sp|P0A2J5) [K19228]
  sapD (KPR_2339): highly similar to peptide transport system ATP-binding protein SapD from Salmonella typhimurium (sp|P36636) [K19229]
  sapF (KPR_2338): highly similar to peptide transport system ATP-binding protein SapF from Salmonella typhimurium (sp|P36638) [K19230]
  nlpE (KPR_1137): highly similar to lipoprotein NlpE from Escherichia coli O111:H-strain 11128 - EHEC (tr|C8UH60) [K06079]
  cpxA (KPR_0178): highly similar to putative sensor protein from Escherichia coli O6:K15:H31 strain 536 - UPEC (tr|Q0TAF2) [K07640; EC 2.7.13.3]
  cpxR (KPR_0179): highly similar to putative transcriptional regulatory protein CpxR from Escherichia coli O6 (tr|Q8CXW4) [K07662]
  amiB (KPR_0543): highly similar to putative N-acetylmuramoyl-L-alanine amidase AmiB from Escherichia coli strain UTI89 - UPEC (tr|Q1R391) [K01448; EC 3.5.1.28]
  amiA (KPR_1929): highly similar to N-acetylmuramoyl-l-alanine amidase I from Escherichia coli O150:H5 strain SE15 (tr|D2NL12) [K01448; EC 3.5.1.28]
  amiC (KPR_1808): highly similar to N-acetylmuramoyl-L-alanine amidase AmiC from Escherichia coli strain UTI89 - UPEC (tr|Q1R7J7) [K01448; EC 3.5.1.28]
  unnamed protein product (KPR_2152): highly similar to putative LysM domain-ErfK-YbiS-YcfS-YnhG family protein from Escherichia coli O9:H4 strain HS (tr|A7ZZ71) [K19236]
  degP (KPR_1107): highly similar to protease DO precursor from Salmonella typhimurium (sp|P26982) [K04771; EC 3.4.21.107]
  dsbA (KPR_0130): highly similar to thiol:disulfide interchange protein from Salmonella paratyphi C (tr|C0Q3G3) [K03673; EC 1.8.4.15]
  unnamed protein product (KPR_3474): weakly similar to thiol:disulfide interchange protein DsbA from Dickeya dadantii (sp|P52234) [K03673; EC 1.8.4.15]
  ppiA (KPR_0721): highly similar to peptidyl-prolyl cis-trans isomerase A from Salmonella typhimurium (sp|P20753) [K03767; EC 5.2.1.8]
  marA (KPR_2517): highly similar to multiple antibiotic resistance protein MarA from Escherichia coli strain UTI89 - UPEC (tr|Q1RBN6) [K13632]
  unnamed protein product (KPR_0069): highly similar to acriflavine resistance protein A from Escherichia coli O6 [K03585]
  unnamed protein product (KPR_4198): highly similar to N-terminal region of acriflavine resistance protein A from Escherichia coli O6 (tr|Q8CWA9) [K03585]
  unnamed protein product (KPR_0068): highly similae to multidrug efflux protein from Escherichia coli O6:K15:H31 strain 536 - UPEC (tr|Q0TI73) [K18138]
  acrB (KPR_4195): highly similar to acriflavine resistance protein B from Escherichia coli O6 (tr|Q8FK92) [K18138]
  unnamed protein product (KPR_3997): highly similar to N-terminal region of putative hydrophobe-amphiphile efflux-1 family protein from Enterobacter cancerogenus (tr|D2ZGE4) [K18138]
  tolC (KPR_4481): highly similar to putative outer membrane protein TolC from Escherichia coli O55:H7 (tr|D3QRY5) [K12340]
  lpxA (KPR_1125): highly similar to acyl-[acyl-carrier-protein]--UDP-N-acetylglucosamine O-acyltransferase from Klebsiella pneumoniae subsp. pneumoniae strain ATCC 700721 - MGH 78578 (sp|A6T4Y3) [K00677; EC 2.3.1.129]

This pathway is Cationic antimicrobial peptide (CAMP) resistance - Klebsiella pneumoniae subsp. rhinoscleromatis SB3432.
KEGG pathway kpr01503
Class: Human Diseases > Drug resistance: antimicrobial
